One subsystem of SRR9220158.asm1 (Gibbons-Lab/2021_microbiome_course_data), a genome-scale metabolic model of an organism or community that the file does not name: 7 reactions and 10 genes.
The model file names no subsystems; reactions are grouped by the subsystem or pathway that their identifiers have in BiGG, VMH, KEGG or MetaCyc, so a group may be only a fragment of its pathway.

reaction | equation | compartment | EC | gene rule | PMID
Acyl-CoA dehydrogenase (butanoyl-CoA) | Crotonoyl-CoA + H+ + Nicotinamide adenine dinucleotide - reduced → Butanoyl-CoA + Nicotinamide adenine dinucleotide | cytosol | 1.3.1.44, 1.3.1.9, 1.3.99.2 | k141_78_158 | -
Acyl-CoA dehydrogenase (hexanoyl-CoA) | H+ + Trans-Hex-2-enoyl-CoA + Nicotinamide adenine dinucleotide - reduced ⇌ Hexanoyl-CoA (n-C6:0CoA) + Nicotinamide adenine dinucleotide | cytosol | 1.3.1.44 | k141_53_131 or k141_78_158 | -
Acyl-CoA dehydrogenase (octanoyl-CoA) | Nicotinamide adenine dinucleotide + Octanoyl-CoA (n-C8:0CoA) ⇌ H+ + Nicotinamide adenine dinucleotide - reduced + Trans-Oct-2-enoyl-CoA | cytosol | 1.3.99.3 | k141_53_131 or k141_78_158 | -
Fatty acid  CoA ligase  tetradecanoate | ATP + Coenzyme A + Tetradecanoate (n-C14:0) → AMP + Diphosphate + Tetradecanoyl-CoA (n-C14:0CoA) | cytosol | - | k141_147_60 or k141_208_193 or k141_208_369 or k141_208_91 or k141_65_183 | -
Acyl-CoA dehydrogenase (tetradecanoyl-CoA) | Nicotinamide adenine dinucleotide + Tetradecanoyl-CoA (n-C14:0CoA) ⇌ H+ + Nicotinamide adenine dinucleotide - reduced + Trans-Tetradec-2-enoyl-CoA | cytosol | 1.3.99.3 | k141_53_131 or k141_78_158 | -
3 hydroxyacyl CoA dehydratase  3 hydroxybutanoyl CoA | (S)-3-Hydroxybutanoyl-CoA ⇌ (R)-3-Hydroxybutyryl-CoA | cytosol | - | k141_123_5 or k141_147_79 | -
R hydroxy acyl CoA thioesterase  C40 | (R)-3-Hydroxybutyryl-CoA + H2O → (R)-3-Hydroxybutanoate + Coenzyme A + H+ | cytosol | - | k141_77_41 | -

Genes: k141_78_158, k141_53_131, k141_147_60, k141_208_193, k141_208_369, k141_208_91, k141_65_183, k141_123_5, k141_147_79, k141_77_41

Subsystem: Fatty Acid Degradation